Cardiolipin Biosynthesis CL(12:0/i-13:0/19:0/20:0) (SMP0193250)

Organism: Homo sapiens
Category: Metabolite Pathway / Metabolic

Description:
Cardiolipin (CL) is an important component of the inner mitochondrial membrane where it constitutes about 20% of the total lipid composition. It is essential for the optimal function of numerous enzymes that are involved in mitochondrial energy metabolism (Wikipedia). Cardiolipin biosynthesis occurs mainly in the mitochondria, but there also exists an alternative synthesis route for CDP-diacylglycerol that takes place in the endoplasmic reticulum. This second route may supplement this pathway. All membrane-localized enzymes are coloured dark green in the image. First, dihydroxyacetone phosphate (or glycerone phosphate) from glycolysis is used by the cytosolic enzyme glycerol-3-phosphate dehydrogenase [NAD(+)] to synthesize sn-glycerol 3-phosphate. Second, the mitochondrial outer membrane enzyme glycerol-3-phosphate acyltransferase esterifies an acyl-group to the sn-1 position of sn-glycerol 3-phosphate to form 1-acyl-sn-glycerol 3-phosphate (lysophosphatidic acid or LPA). Third, the enzyme 1-acyl-sn-glycerol-3-phosphate acyltransferase converts LPA into phosphatidic acid (PA or 1,2-diacyl-sn-glycerol 3-phosphate) by esterifying an acyl-group to the sn-2 position of the glycerol backbone. PA is then transferred to the inner mitochondrial membrane to continue cardiolipin synthesis. Fourth, magnesium-dependent phosphatidate cytidylyltransferase catalyzes the conversion of PA into CDP-diacylglycerol. Fifth, CDP-diacylglycerol--glycerol-3-phosphate 3-phosphatidyltransferase synthesizes phosphatidylglycerophosphate (PGP). Sixth, phosphatidylglycerophosphatase and protein-tyrosine phosphatase dephosphorylates PGP to form phosphatidylglycerol (PG). Last, cardiolipin synthase catalyzes the synthesis of cardiolipin by transferring a phosphatidyl group from a second CDP-diacylglycerol to PG. It requires a divalent metal cation cofactor.

References:
PMID 16678169, PMID 21173190, PMID 22409430, PMID 16460752, PMID 24549054, PMID 7772607, PMID 14702039, PMID 17974005